UDP-N-acetyl-D-galactosamine biosynthesis III in an organism or community that the file does not name
Subsystem of L_lactis_NZ9000 (DriesClose/Validation-PaRMMoSaHN), a genome-scale metabolic model of an organism or community that the file does not name. It holds 6 reactions and 2 genes.

reaction | equation | compartment | EC | gene rule | PMID
D-glucose-6-phosphate aldose-ketose-isomerase | D-glucose-6-phosphate ⇌ D-fructose-6-phosphate | cytosol | 5.3.1.9 | KDHFCO_12730 | -
L-glutamine:D-fructose-6-phosphate isomerase (deaminating) | L-Glutamine + D-fructose-6-phosphate ⇌ L-Glutamate + D-Glucosamine phosphate | cytosol | 2.6.1.16, 5.3.1.19 | KDHFCO_07875 | -
L-glutamine:D-fructose-6-phosphate isomerase (deaminating) | L-Glutamine + 6-O-phosphonato-beta-D-fructofuranose ⇌ L-Glutamate + D-Glucosamine phosphate | cytosol | 2.6.1.16, 5.3.1.19 | KDHFCO_07875 | -
beta-D-Glucose 6-phosphate ketol-isomerase | beta-D-Glucose 6-phosphate ⇌ D-fructose-6-phosphate | cytosol | 5.3.1.9 | KDHFCO_12730 | -
alpha-D-Glucose 6-phosphate ketol-isomerase | D-glucose-6-phosphate ⇌ beta-D-Glucose 6-phosphate | cytosol | 5.3.1.9 | KDHFCO_12730 | -
alpha-D-Glucose 6-phosphate ketol-isomerase | 6-O-phosphonato-alpha-D-glucopyranose ⇌ 6-O-phosphonato-beta-D-fructofuranose | cytosol | 5.3.1.9 | KDHFCO_12730 | -